adenosine deoxyribonucleotides de novo biosynthesis in Brevundimonas naejangsanensis
Subsystem of Brevundimonas-naejangsanensis (paromita98/RECONSTRUCTION-OF-GENOME-SCALE-METABOLIC-MODEL), a genome-scale metabolic model of Brevundimonas naejangsanensis. It holds 17 reactions and 1 gene.

reaction | equation | compartment | EC | gene rule | PMID
ATP:2'-deoxy-5-hydroxymethylcytidine-5'-diphosphate phosphotransferase | ATP + 2'-Deoxy-5-hydroxymethylcytidine-5'-diphosphate ⇌ ADP + 2'-Deoxy-5-hydroxymethylcytidine-5'-triphosphate | cytosol | 2.7.4.6 | NZ_CP032707_1_12503_12087 | -
ATP:UDP phosphotransferase | ATP + UDP ⇌ ADP + UTP | cytosol | 2.7.4.6 | NZ_CP032707_1_12503_12087 | -
ATP:GDP phosphotransferase | ATP + GDP ⇌ ADP + GTP | cytosol | 2.7.4.6 | NZ_CP032707_1_12503_12087 | -
ATP:nucleoside-diphosphate phosphotransferase | ATP + NDP ⇌ ADP + NTP | cytosol | 2.7.4.6 | NZ_CP032707_1_12503_12087 | -
ATP:CDP phosphotransferase | ATP + CDP ⇌ ADP + CTP | cytosol | 2.7.4.6 | NZ_CP032707_1_12503_12087 | -
ATP:IDP phosphotransferase | ATP + IDP ⇌ ADP + ITP | cytosol | 2.7.4.6 | NZ_CP032707_1_12503_12087 | -
ATP:dTDP phosphotransferase | ATP + dTDP ⇌ ADP + TTP | cytosol | 2.7.4.6 | NZ_CP032707_1_12503_12087 | -
ATP:dIDP phosphotransferase | ATP + dIDP ⇌ ADP + dITP | cytosol | 2.7.4.6 | NZ_CP032707_1_12503_12087 | -
ATP:dADP phosphotransferase | ATP + dADP ⇌ ADP + dATP | cytosol | 2.7.4.6 | NZ_CP032707_1_12503_12087 | -
ATP:dGDP phosphotransferase | ATP + dGDP ⇌ ADP + dGTP | cytosol | 2.7.4.6 | NZ_CP032707_1_12503_12087 | -
ATP:dCDP phosphotransferase | ATP + dCDP ⇌ ADP + dCTP | cytosol | 2.7.4.6 | NZ_CP032707_1_12503_12087 | -
ATP:dUDP phosphotransferase | ATP + dUDP ⇌ ADP + dUTP | cytosol | 2.7.4.6 | NZ_CP032707_1_12503_12087 | -
2'-Deoxyadenosine 5'-diphosphate:oxidized-thioredoxin 2'-oxidoreductase | ADP + trdrd → H2O + dADP + trdox | cytosol | 1.17.4.1 | - | -
2'-Deoxyribonucleoside diphosphate:oxidized-thioredoxin 2'-oxidoreductase | H2O + trdox + 2'-Deoxyribonucleoside diphosphate ⇌ trdrd + Ribonucleoside diphosphate | cytosol | 1.17.4.1 | - | -
2'-Deoxyguanosine 5'-diphosphate:oxidized-thioredoxin 2'-oxidoreductase | GDP + trdrd → H2O + dGDP + trdox | cytosol | 1.17.4.1 | - | -
2'-Deoxyuridine 5'-diphosphate:oxidized-thioredoxin 2'-oxidoreductase | UDP + trdrd → H2O + dUDP + trdox | cytosol | 1.17.4.1 | - | -
2'-Deoxycytidine diphosphate:oxidized-thioredoxin 2'-oxidoreductase | CDP + trdrd → H2O + dCDP + trdox | cytosol | 1.17.4.1 | - | -